Model Exported from COBRA Toolbox (hongzhonglu/yeast_GEM_multi_omics_analysis): Glycerolipid metabolism (part 2 of 2)
Organism: Saccharomyces cerevisiae S288C
241 reactions and 24 genes.

110. PC (1-16:1, 2-16:1) diacylglycerol (1-18:0, 2-18:1) acyltransferase, ER membrane
   diglyceride (1-18:0, 2-18:1) + phosphatidylcholine (1-16:1, 2-16:1) ⇌ triglyceride (1-18:0, 2-18:1, 3-16:1) + 1-acylglycerophosphocholine (16:1)  (cytoplasm)
   Genes: LRO1

111. PC (1-18:1, 2-16:1) diacylglycerol (1-18:0, 2-18:1) acyltransferase, ER membrane
   diglyceride (1-18:0, 2-18:1) + phosphatidylcholine (1-18:1, 2-16:1) ⇌ triglyceride (1-18:0, 2-18:1, 3-16:1) + 1-acylglycerophosphocholine (18:1)  (cytoplasm)
   Genes: LRO1

112. PC (1-18:1, 2-18:1) diacylglycerol (1-18:0, 2-18:1) acyltransferase, ER membrane
   diglyceride (1-18:0, 2-18:1) + phosphatidylcholine (1-18:1, 2-18:1) ⇌ triglyceride (1-18:0, 2-18:1, 3-18:1) + 1-acylglycerophosphocholine (18:1)  (cytoplasm)
   Genes: LRO1

113. PE (1-16:0, 2-18:1) diacylglycerol (1-18:0, 2-18:1) acyltransferase, ER membrane
   diglyceride (1-18:0, 2-18:1) + phosphatidylethanolamine (1-16:0, 2-18:1) ⇌ triglyceride (1-18:0, 2-18:1, 3-18:1) + 1-acylglycerophosphoethanolamine (16:0)  (cytoplasm)
   Genes: LRO1

114. PE (1-16:1, 2-18:1) diacylglycerol (1-18:0, 2-18:1) acyltransferase, ER membrane
   diglyceride (1-18:0, 2-18:1) + phosphatidylethanolamine (1-16:1, 2-18:1) ⇌ triglyceride (1-18:0, 2-18:1, 3-18:1) + 1-acylglycerophosphoethanolamine (16:1)  (cytoplasm)
   Genes: LRO1

115. PE (1-18:0, 2-18:1) diacylglycerol (1-18:0, 2-18:1) acyltransferase, ER membrane
   diglyceride (1-18:0, 2-18:1) + phosphatidylethanolamine (1-18:0, 2-18:1) ⇌ triglyceride (1-18:0, 2-18:1, 3-18:1) + 1-acylglycerophosphoethanolamine (18:0)  (cytoplasm)
   Genes: LRO1

116. PE (1-18:1, 2-18:1) diacylglycerol (1-18:0, 2-18:1) acyltransferase, ER membrane
   diglyceride (1-18:0, 2-18:1) + phosphatidylethanolamine (1-18:1, 2-18:1) ⇌ triglyceride (1-18:0, 2-18:1, 3-18:1) + 1-acylglycerophosphoethanolamine (18:1)  (cytoplasm)
   Genes: LRO1

117. PC (1-16:0, 2-18:1) diacylglycerol (1-18:0, 2-18:1) acyltransferase, ER membrane
   diglyceride (1-18:0, 2-18:1) + phosphatidylcholine (1-16:0, 2-18:1) ⇌ triglyceride (1-18:0, 2-18:1, 3-18:1) + 1-acylglycerophosphocholine (16:0)  (cytoplasm)
   Genes: LRO1

118. PC (1-16:1, 2-18:1) diacylglycerol (1-18:0, 2-18:1) acyltransferase, ER membrane
   diglyceride (1-18:0, 2-18:1) + phosphatidylcholine (1-16:1, 2-18:1) ⇌ triglyceride (1-18:0, 2-18:1, 3-18:1) + 1-acylglycerophosphocholine (16:1)  (cytoplasm)
   Genes: LRO1

119. PC (1-18:0, 2-18:1) diacylglycerol (1-18:0, 2-18:1) acyltransferase, ER membrane
   diglyceride (1-18:0, 2-18:1) + phosphatidylcholine (1-18:0, 2-18:1) ⇌ triglyceride (1-18:0, 2-18:1, 3-18:1) + 1-acylglycerophosphocholine (18:0)  (cytoplasm)
   Genes: LRO1

120. PC (1-18:0, 2-16:1) diacylglycerol (1-18:1, 2-18:1) acyltransferase, ER membrane
   diglyceride (1-18:1, 2-18:1) + phosphatidylcholine (1-18:0, 2-16:1) ⇌ triglyceride (1-18:1, 2-18:1, 3-16:1) + 1-acylglycerophosphocholine (18:0)  (cytoplasm)
   Genes: LRO1

121. PE (1-16:0, 2-16:1) diacylglycerol (1-18:1, 2-18:1) acyltransferase, ER membrane
   diglyceride (1-18:1, 2-18:1) + phosphatidylethanolamine (1-16:0, 2-16:1) ⇌ triglyceride (1-18:1, 2-18:1, 3-16:1) + 1-acylglycerophosphoethanolamine (16:0)  (cytoplasm)
   Genes: LRO1

122. PE (1-16:1, 2-16:1) diacylglycerol (1-18:1, 2-18:1) acyltransferase, ER membrane
   diglyceride (1-18:1, 2-18:1) + phosphatidylethanolamine (1-16:1, 2-16:1) ⇌ triglyceride (1-18:1, 2-18:1, 3-16:1) + 1-acylglycerophosphoethanolamine (16:1)  (cytoplasm)
   Genes: LRO1

123. PE (1-18:0, 2-16:1) diacylglycerol (1-18:1, 2-18:1) acyltransferase, ER membrane
   diglyceride (1-18:1, 2-18:1) + phosphatidylethanolamine (1-18:0, 2-16:1) ⇌ triglyceride (1-18:1, 2-18:1, 3-16:1) + 1-acylglycerophosphoethanolamine (18:0)  (cytoplasm)
   Genes: LRO1

124. PE (1-18:1, 2-16:1) diacylglycerol (1-18:1, 2-18:1) acyltransferase, ER membrane
   diglyceride (1-18:1, 2-18:1) + phosphatidylethanolamine (1-18:1, 2-16:1) ⇌ triglyceride (1-18:1, 2-18:1, 3-16:1) + 1-acylglycerophosphoethanolamine (18:1)  (cytoplasm)
   Genes: LRO1

125. PC (1-16:0, 2-16:1) diacylglycerol (1-18:1, 2-18:1) acyltransferase, ER membrane
   diglyceride (1-18:1, 2-18:1) + phosphatidylcholine (1-16:0, 2-16:1) ⇌ triglyceride (1-18:1, 2-18:1, 3-16:1) + 1-acylglycerophosphocholine (16:0)  (cytoplasm)
   Genes: LRO1

126. PC (1-16:1, 2-16:1) diacylglycerol (1-18:1, 2-18:1) acyltransferase, ER membrane
   diglyceride (1-18:1, 2-18:1) + phosphatidylcholine (1-16:1, 2-16:1) ⇌ triglyceride (1-18:1, 2-18:1, 3-16:1) + 1-acylglycerophosphocholine (16:1)  (cytoplasm)
   Genes: LRO1

127. PC (1-18:1, 2-16:1) diacylglycerol (1-18:1, 2-18:1) acyltransferase, ER membrane
   diglyceride (1-18:1, 2-18:1) + phosphatidylcholine (1-18:1, 2-16:1) ⇌ triglyceride (1-18:1, 2-18:1, 3-16:1) + 1-acylglycerophosphocholine (18:1)  (cytoplasm)
   Genes: LRO1

128. PC (1-18:1, 2-18:1) diacylglycerol (1-18:1, 2-18:1) acyltransferase, ER membrane
   diglyceride (1-18:1, 2-18:1) + phosphatidylcholine (1-18:1, 2-18:1) ⇌ triglyceride (1-18:1, 2-18:1, 3-18:1) + 1-acylglycerophosphocholine (18:1)  (cytoplasm)
   Genes: LRO1

129. PE (1-16:0, 2-18:1) diacylglycerol (1-18:1, 2-18:1) acyltransferase, ER membrane
   diglyceride (1-18:1, 2-18:1) + phosphatidylethanolamine (1-16:0, 2-18:1) ⇌ triglyceride (1-18:1, 2-18:1, 3-18:1) + 1-acylglycerophosphoethanolamine (16:0)  (cytoplasm)
   Genes: LRO1

130. PE (1-16:1, 2-18:1) diacylglycerol (1-18:1, 2-18:1) acyltransferase, ER membrane
   diglyceride (1-18:1, 2-18:1) + phosphatidylethanolamine (1-16:1, 2-18:1) ⇌ triglyceride (1-18:1, 2-18:1, 3-18:1) + 1-acylglycerophosphoethanolamine (16:1)  (cytoplasm)
   Genes: LRO1

131. PE (1-18:0, 2-18:1) diacylglycerol (1-18:1, 2-18:1) acyltransferase, ER membrane
   diglyceride (1-18:1, 2-18:1) + phosphatidylethanolamine (1-18:0, 2-18:1) ⇌ triglyceride (1-18:1, 2-18:1, 3-18:1) + 1-acylglycerophosphoethanolamine (18:0)  (cytoplasm)
   Genes: LRO1

132. PE (1-18:1, 2-18:1) diacylglycerol (1-18:1, 2-18:1) acyltransferase, ER membrane
   diglyceride (1-18:1, 2-18:1) + phosphatidylethanolamine (1-18:1, 2-18:1) ⇌ triglyceride (1-18:1, 2-18:1, 3-18:1) + 1-acylglycerophosphoethanolamine (18:1)  (cytoplasm)
   Genes: LRO1

133. PC (1-16:0, 2-18:1) diacylglycerol (1-18:1, 2-18:1) acyltransferase, ER membrane
   diglyceride (1-18:1, 2-18:1) + phosphatidylcholine (1-16:0, 2-18:1) ⇌ triglyceride (1-18:1, 2-18:1, 3-18:1) + 1-acylglycerophosphocholine (16:0)  (cytoplasm)
   Genes: LRO1

134. PC (1-16:1, 2-18:1) diacylglycerol (1-18:1, 2-18:1) acyltransferase, ER membrane
   diglyceride (1-18:1, 2-18:1) + phosphatidylcholine (1-16:1, 2-18:1) ⇌ triglyceride (1-18:1, 2-18:1, 3-18:1) + 1-acylglycerophosphocholine (16:1)  (cytoplasm)
   Genes: LRO1

135. PC (1-18:0, 2-18:1) diacylglycerol (1-18:1, 2-18:1) acyltransferase, ER membrane
   diglyceride (1-18:1, 2-18:1) + phosphatidylcholine (1-18:0, 2-18:1) ⇌ triglyceride (1-18:1, 2-18:1, 3-18:1) + 1-acylglycerophosphocholine (18:0)  (cytoplasm)
   Genes: LRO1

136. glycerol-3-phosphate acyltransferase (16:1), ER membrane
   2 H+ + palmitoleoyl-CoA(4-) + glycerol 3-phosphate → CoA + 1-acyl-sn-glycerol 3-phosphate (16:1)  (cytoplasm)
   Genes: SCT1 or GPT2
   Note: model.S(1281,1001) curated (PR #222)

137. 1-acyl-sn-glycerol-3-phosphate acyltransferase (1-16:1, 2-16:1), ER membrane
   palmitoleoyl-CoA(4-) + 1-acyl-sn-glycerol 3-phosphate (16:1) → CoA + phosphatidate (1-16:1, 2-16:1)  (cytoplasm)
   Genes: ALE1

138. PA phosphatase (1-16:1, 2-16:1), ER membrane
   H2O + phosphatidate (1-16:1, 2-16:1) → 2 H+ + phosphate + diglyceride (1-16:1, 2-16:1)  (cytoplasm)
   Genes: PAH1
   Note: model.S(1281,1038) curated (PR #222)

139. diacylglycerol acyltransferase (1-16:1, 2-16:1, 3-16:1), ER membrane
   palmitoleoyl-CoA(4-) + diglyceride (1-16:1, 2-16:1) → CoA + triglyceride (1-16:1, 2-16:1, 3-16:1)  (cytoplasm)
   Genes: ARE1 or ARE2 or DGA1

140. glycerol-3-phosphate acyltransferase (18:0), ER membrane
   2 H+ + stearoyl-CoA + glycerol 3-phosphate → CoA + 1-acyl-sn-glycerol 3-phosphate (18:0)  (cytoplasm)
   Genes: GPT2
   Note: model.S(1281,1002) curated (PR #222)

141. 1-acyl-sn-glycerol-3-phosphate acyltransferase (1-18:0, 2-16:1), ER membrane
   palmitoleoyl-CoA(4-) + 1-acyl-sn-glycerol 3-phosphate (18:0) → CoA + phosphatidate (1-18:0, 2-16:1)  (cytoplasm)
   Genes: ALE1

142. PA phosphatase (1-18:0, 2-16:1), ER membrane
   H2O + phosphatidate (1-18:0, 2-16:1) → 2 H+ + phosphate + diglyceride (1-18:0, 2-16:1)  (cytoplasm)
   Genes: PAH1
   Note: model.S(1281,1040) curated (PR #222)

143. glycerol-3-phosphate acyltransferase (18:1), ER membrane
   2 H+ + oleoyl-CoA + glycerol 3-phosphate → CoA + 1-acyl-sn-glycerol 3-phosphate (18:1)  (cytoplasm)
   Genes: GPT2
   Note: model.S(1281,1003) curated (PR #222)

144. 1-acyl-sn-glycerol-3-phosphate acyltransferase (1-18:1, 2-16:1), ER membrane
   palmitoleoyl-CoA(4-) + 1-acyl-sn-glycerol 3-phosphate (18:1) → CoA + phosphatidate (1-18:1, 2-16:1)  (cytoplasm)
   Genes: ALE1

145. PA phosphatase (1-18:1, 2-16:1), ER membrane
   H2O + phosphatidate (1-18:1, 2-16:1) → 2 H+ + phosphate + diglyceride (1-18:1, 2-16:1)  (cytoplasm)
   Genes: PAH1
   Note: model.S(1281,1042) curated (PR #222)

146. glycerol-3-phosphate acyltransferase (16:0), lipid particle
   glycerol 3-phosphate + 2 H+ + palmitoyl-CoA → CoA + 1-acyl-sn-glycerol 3-phosphate (16:0)  (cytoplasm)
   Genes: GPT2
   Note: model.S(1281,1008) curated (PR #222)

147. 1-acyl-sn-glycerol-3-phosphate acyltransferase (1-16:0, 2-18:1), lipid particle
   oleoyl-CoA + 1-acyl-sn-glycerol 3-phosphate (16:0) → CoA + phosphatidate (1-16:0, 2-18:1)  (cytoplasm)
   Genes: SLC1 or TGL4 or TGL5

148. 1-acyl-sn-glycerol-3-phosphate acyltransferase (1-16:1, 2-18:1), lipid particle
   oleoyl-CoA + 1-acyl-sn-glycerol 3-phosphate (16:1) → CoA + phosphatidate (1-16:1, 2-18:1)  (cytoplasm)
   Genes: SLC1 or TGL4 or TGL5

149. 1-acyl-sn-glycerol-3-phosphate acyltransferase (1-18:0, 2-18:1), lipid particle
   oleoyl-CoA + 1-acyl-sn-glycerol 3-phosphate (18:0) → CoA + phosphatidate (1-18:0, 2-18:1)  (cytoplasm)
   Genes: SLC1 or TGL4 or TGL5

150. 1-acyl-sn-glycerol-3-phosphate acyltransferase (1-18:1, 2-18:1), lipid particle
   oleoyl-CoA + 1-acyl-sn-glycerol 3-phosphate (18:1) → CoA + phosphatidate (1-18:1, 2-18:1)  (cytoplasm)
   Genes: SLC1 or TGL4 or TGL5

151. PA phosphatase (1-16:0, 2-18:1), ER membrane
   H2O + phosphatidate (1-16:0, 2-18:1) → 2 H+ + phosphate + diglyceride (1-16:0, 2-18:1)  (cytoplasm)
   Genes: PAH1
   Note: model.S(1281,1037) curated (PR #222)

152. PA phosphatase (1-16:1, 2-18:1), ER membrane
   H2O + phosphatidate (1-16:1, 2-18:1) → 2 H+ + phosphate + diglyceride (1-16:1, 2-18:1)  (cytoplasm)
   Genes: PAH1
   Note: model.S(1281,1039) curated (PR #222)

153. PA phosphatase (1-18:0, 2-18:1), ER membrane
   H2O + phosphatidate (1-18:0, 2-18:1) → 2 H+ + phosphate + diglyceride (1-18:0, 2-18:1)  (cytoplasm)
   Genes: PAH1
   Note: model.S(1281,1041) curated (PR #222)

154. PA phosphatase (1-18:1, 2-18:1), ER membrane
   H2O + phosphatidate (1-18:1, 2-18:1) → 2 H+ + phosphate + diglyceride (1-18:1, 2-18:1)  (cytoplasm)
   Genes: PAH1
   Note: model.S(1281,1043) curated (PR #222)

155. lysoPA phosphatase (16:0), cytoplasm
   H2O + 1-acyl-sn-glycerol 3-phosphate (16:0) → 2 H+ + phosphate + 1-monoglyceride (16:0)  (cytoplasm)
   Genes: PHM8
   Note: model.S(601,1914) curated (PR #222)

156. lysoPA phosphatase (16:1), cytoplasm
   H2O + 1-acyl-sn-glycerol 3-phosphate (16:1) → 2 H+ + phosphate + 1-monoglyceride (16:1)  (cytoplasm)
   Genes: PHM8
   Note: model.S(601,1915) curated (PR #222)

157. lysoPA phosphatase (18:0), cytoplasm
   H2O + 1-acyl-sn-glycerol 3-phosphate (18:0) → 2 H+ + phosphate + 1-monoglyceride (18:0)  (cytoplasm)
   Genes: PHM8
   Note: model.S(601,1916) curated (PR #222)

158. lysoPA phosphatase (18:1), cytoplasm
   H2O + 1-acyl-sn-glycerol 3-phosphate (18:1) → 2 H+ + phosphate + 1-monoglyceride (18:1)  (cytoplasm)
   Genes: PHM8
   Note: model.S(601,1917) curated (PR #222)

159. TAG lipase (1-16:0, 2-16:1, 3-16:0), lipid particle
   triglyceride (1-16:0, 2-16:1, 3-16:0) + H2O → H+ + palmitate + diglyceride (1-16:0, 2-16:1)  (cytoplasm)
   Genes: LDH1 or TGL4 or TGL3 or TGL5 or ATG15

160. DAG lipase (1-16:0, 2-16:1), lipid particle
   diglyceride (1-16:0, 2-16:1) + H2O → H+ + palmitoleate + 1-monoglyceride (16:0)  (cytoplasm)
   Genes: TGL3

161. MAG lipase (1-16:0), lipid particle
   H2O + 1-monoglyceride (16:0) → H+ + palmitate + glycerol  (cytoplasm)
   Genes: YJU3

162. TAG lipase (1-16:0, 2-16:1, 3-16:1), lipid particle
   triglyceride (1-16:0, 2-16:1, 3-16:1) + H2O → H+ + palmitoleate + diglyceride (1-16:0, 2-16:1)  (cytoplasm)
   Genes: LDH1 or TGL4 or TGL3 or TGL5

163. TAG lipase (1-16:0, 2-16:1, 3-18:0), lipid particle
   triglyceride (1-16:0, 2-16:1, 3-18:0) + H2O → H+ + stearate + diglyceride (1-16:0, 2-16:1)  (cytoplasm)
   Genes: LDH1 or TGL4 or TGL3 or TGL5

164. TAG lipase (1-16:0, 2-16:1, 3-18:1), lipid particle
   triglyceride (1-16:0, 2-16:1, 3-18:1) + H2O → H+ + oleate + diglyceride (1-16:0, 2-16:1)  (cytoplasm)
   Genes: LDH1 or TGL4 or TGL3 or TGL5

165. TAG lipase (1-16:1, 2-16:1, 3-16:0), lipid particle
   triglyceride (1-16:1, 2-16:1, 3-16:0) + H2O → H+ + palmitate + diglyceride (1-16:1, 2-16:1)  (cytoplasm)
   Genes: LDH1 or TGL4 or TGL3 or TGL5

166. DAG lipase (1-16:1, 2-16:1), lipid particle
   diglyceride (1-16:1, 2-16:1) + H2O → H+ + palmitoleate + 1-monoglyceride (16:1)  (cytoplasm)
   Genes: ATG15 or TGL3

167. MAG lipase (1-16:1), lipid particle
   H2O + 1-monoglyceride (16:1) → H+ + palmitoleate + glycerol  (cytoplasm)
   Genes: YJU3

168. TAG lipase (1-16:1, 2-16:1, 3-16:1), lipid particle
   triglyceride (1-16:1, 2-16:1, 3-16:1) + H2O → H+ + palmitoleate + diglyceride (1-16:1, 2-16:1)  (cytoplasm)
   Genes: LDH1 or TGL4 or TGL3 or TGL5

169. TAG lipase (1-16:1, 2-16:1, 3-18:0), lipid particle
   triglyceride (1-16:1, 2-16:1, 3-18:0) + H2O → H+ + stearate + diglyceride (1-16:1, 2-16:1)  (cytoplasm)
   Genes: LDH1 or TGL4 or TGL3 or TGL5

170. TAG lipase (1-16:1, 2-16:1, 3-18:1), lipid particle
   triglyceride (1-16:1, 2-16:1, 3-18:1) + H2O → H+ + oleate + diglyceride (1-16:1, 2-16:1)  (cytoplasm)
   Genes: LDH1 or TGL4 or TGL3 or TGL5

171. TAG lipase (1-18:0, 2-16:1, 3-16:0), lipid particle
   triglyceride (1-18:0, 2-16:1, 3-16:0) + H2O → H+ + palmitate + diglyceride (1-18:0, 2-16:1)  (cytoplasm)
   Genes: LDH1 or TGL4 or TGL3 or TGL5

172. DAG lipase (1-18:0, 2-16:1), lipid particle
   diglyceride (1-18:0, 2-16:1) + H2O → H+ + palmitoleate + 1-monoglyceride (18:0)  (cytoplasm)
   Genes: TGL3

173. MAG lipase (1-18:0), lipid particle
   H2O + 1-monoglyceride (18:0) → H+ + stearate + glycerol  (cytoplasm)
   Genes: YJU3

174. TAG lipase (1-18:0, 2-16:1, 3-16:1), lipid particle
   triglyceride (1-18:0, 2-16:1, 3-16:1) + H2O → H+ + palmitoleate + diglyceride (1-18:0, 2-16:1)  (cytoplasm)
   Genes: LDH1 or TGL4 or TGL3 or TGL5

175. TAG lipase (1-18:0, 2-16:1, 3-18:0), lipid particle
   triglyceride (1-18:0, 2-16:1, 3-18:0) + H2O → H+ + stearate + diglyceride (1-18:0, 2-16:1)  (cytoplasm)
   Genes: LDH1 or TGL4 or TGL3 or TGL5

176. TAG lipase (1-18:0, 2-16:1, 3-18:1), lipid particle
   triglyceride (1-18:0, 2-16:1, 3-18:1) + H2O → H+ + oleate + diglyceride (1-18:0, 2-16:1)  (cytoplasm)
   Genes: LDH1 or TGL4 or TGL3 or TGL5

177. TAG lipase (1-18:1, 2-16:1, 3-16:0), lipid particle
   triglyceride (1-18:1, 2-16:1, 3-16:0) + H2O → H+ + palmitate + diglyceride (1-18:1, 2-16:1)  (cytoplasm)
   Genes: LDH1 or TGL4 or TGL3 or TGL5

178. DAG lipase (1-18:1, 2-16:1), lipid particle
   diglyceride (1-18:1, 2-16:1) + H2O → H+ + palmitoleate + 1-monoglyceride (18:1)  (cytoplasm)
   Genes: TGL3

179. MAG lipase (1-18:1), lipid particle
   H2O + 1-monoglyceride (18:1) → H+ + oleate + glycerol  (cytoplasm)
   Genes: YJU3

180. TAG lipase (1-18:1, 2-16:1, 3-16:1), lipid particle
   triglyceride (1-18:1, 2-16:1, 3-16:1) + H2O → H+ + palmitoleate + diglyceride (1-18:1, 2-16:1)  (cytoplasm)
   Genes: LDH1 or TGL4 or TGL3 or TGL5

181. TAG lipase (1-18:1, 2-16:1, 3-18:0), lipid particle
   triglyceride (1-18:1, 2-16:1, 3-18:0) + H2O → H+ + stearate + diglyceride (1-18:1, 2-16:1)  (cytoplasm)
   Genes: LDH1 or TGL4 or TGL3 or TGL5

182. TAG lipase (1-18:1, 2-16:1, 3-18:1), lipid particle
   triglyceride (1-18:1, 2-16:1, 3-18:1) + H2O → H+ + oleate + diglyceride (1-18:1, 2-16:1)  (cytoplasm)
   Genes: LDH1 or TGL4 or TGL3 or TGL5

183. TAG lipase (1-16:0, 2-18:1, 3-16:0), lipid particle
   triglyceride (1-16:0, 2-18:1, 3-16:0) + H2O → H+ + palmitate + diglyceride (1-16:0, 2-18:1)  (cytoplasm)
   Genes: LDH1 or TGL4 or TGL3 or TGL5

184. DAG lipase (1-16:0, 2-18:1), lipid particle
   diglyceride (1-16:0, 2-18:1) + H2O → H+ + oleate + 1-monoglyceride (16:0)  (cytoplasm)
   Genes: TGL3

185. TAG lipase (1-16:0, 2-18:1, 3-16:1), lipid particle
   triglyceride (1-16:0, 2-18:1, 3-16:1) + H2O → H+ + palmitoleate + diglyceride (1-16:0, 2-18:1)  (cytoplasm)
   Genes: LDH1 or TGL4 or TGL3 or TGL5

186. TAG lipase (1-16:0, 2-18:1, 3-18:0), lipid particle
   triglyceride (1-16:0, 2-18:1, 3-18:0) + H2O → H+ + stearate + diglyceride (1-16:0, 2-18:1)  (cytoplasm)
   Genes: LDH1 or TGL4 or TGL3 or TGL5

187. TAG lipase (1-16:0, 2-18:1, 3-18:1), lipid particle
   triglyceride (1-16:0, 2-18:1, 3-18:1) + H2O → H+ + oleate + diglyceride (1-16:0, 2-18:1)  (cytoplasm)
   Genes: LDH1 or TGL4 or TGL3 or TGL5

188. TAG lipase (1-16:1, 2-18:1, 3-16:0), lipid particle
   triglyceride (1-16:1, 2-18:1, 3-16:0) + H2O → H+ + palmitate + diglyceride (1-16:1, 2-18:1)  (cytoplasm)
   Genes: LDH1 or TGL4 or TGL3 or TGL5

189. DAG lipase (1-16:1, 2-18:1), lipid particle
   diglyceride (1-16:1, 2-18:1) + H2O → H+ + oleate + 1-monoglyceride (16:1)  (cytoplasm)
   Genes: TGL3

190. TAG lipase (1-16:1, 2-18:1, 3-16:1), lipid particle
   triglyceride (1-16:1, 2-18:1, 3-16:1) + H2O → H+ + palmitoleate + diglyceride (1-16:1, 2-18:1)  (cytoplasm)
   Genes: LDH1 or TGL4 or TGL3 or TGL5

191. TAG lipase (1-16:1, 2-18:1, 3-18:0), lipid particle
   triglyceride (1-16:1, 2-18:1, 3-18:0) + H2O → H+ + stearate + diglyceride (1-16:1, 2-18:1)  (cytoplasm)
   Genes: LDH1 or TGL4 or TGL3 or TGL5

192. TAG lipase (1-16:1, 2-18:1, 3-18:1), lipid particle
   triglyceride (1-16:1, 2-18:1, 3-18:1) + H2O → H+ + oleate + diglyceride (1-16:1, 2-18:1)  (cytoplasm)
   Genes: LDH1 or TGL4 or TGL3 or TGL5

193. TAG lipase (1-18:0, 2-18:1, 3-16:0), lipid particle
   triglyceride (1-18:0, 2-18:1, 3-16:0) + H2O → H+ + palmitate + diglyceride (1-18:0, 2-18:1)  (cytoplasm)
   Genes: LDH1 or TGL4 or TGL3 or TGL5

194. DAG lipase (1-18:0, 2-18:1), lipid particle
   diglyceride (1-18:0, 2-18:1) + H2O → H+ + oleate + 1-monoglyceride (18:0)  (cytoplasm)
   Genes: TGL3

195. TAG lipase (1-18:0, 2-18:1, 3-16:1), lipid particle
   triglyceride (1-18:0, 2-18:1, 3-16:1) + H2O → H+ + palmitoleate + diglyceride (1-18:0, 2-18:1)  (cytoplasm)
   Genes: LDH1 or TGL4 or TGL3 or TGL5

196. TAG lipase (1-18:0, 2-18:1, 3-18:0), lipid particle
   triglyceride (1-18:0, 2-18:1, 3-18:0) + H2O → H+ + stearate + diglyceride (1-18:0, 2-18:1)  (cytoplasm)
   Genes: LDH1 or TGL4 or TGL3 or TGL5

197. TAG lipase (1-18:0, 2-18:1, 3-18:1), lipid particle
   triglyceride (1-18:0, 2-18:1, 3-18:1) + H2O → H+ + oleate + diglyceride (1-18:0, 2-18:1)  (cytoplasm)
   Genes: LDH1 or TGL4 or TGL3 or TGL5

198. TAG lipase (1-18:1, 2-18:1, 3-16:0), lipid particle
   triglyceride (1-18:1, 2-18:1, 3-16:0) + H2O → H+ + palmitate + diglyceride (1-18:1, 2-18:1)  (cytoplasm)
   Genes: LDH1 or TGL4 or TGL3 or TGL5

199. DAG lipase (1-18:1, 2-18:1), lipid particle
   diglyceride (1-18:1, 2-18:1) + H2O → H+ + oleate + 1-monoglyceride (18:1)  (cytoplasm)
   Genes: TGL3

200. TAG lipase (1-18:1, 2-18:1, 3-16:1), lipid particle
   triglyceride (1-18:1, 2-18:1, 3-16:1) + H2O → H+ + palmitoleate + diglyceride (1-18:1, 2-18:1)  (cytoplasm)
   Genes: LDH1 or TGL4 or TGL3 or TGL5

201. TAG lipase (1-18:1, 2-18:1, 3-18:0), lipid particle
   triglyceride (1-18:1, 2-18:1, 3-18:0) + H2O → H+ + stearate + diglyceride (1-18:1, 2-18:1)  (cytoplasm)
   Genes: LDH1 or TGL4 or TGL3 or TGL5

202. TAG lipase (1-18:1, 2-18:1, 3-18:1), lipid particle
   triglyceride (1-18:1, 2-18:1, 3-18:1) + H2O → H+ + oleate + diglyceride (1-18:1, 2-18:1)  (cytoplasm)
   Genes: LDH1 or TGL4 or TGL3 or TGL5

203. PC phospholipase A2 (1-16:0, 2-16:1), lipid particle
   H2O + phosphatidylcholine (1-16:0, 2-16:1) → H+ + palmitoleate + 1-acylglycerophosphocholine (16:0)  (cytoplasm)
   Genes: TGL4

204. PC phospholipase A2 (1-16:1, 2-16:1), lipid particle
   H2O + phosphatidylcholine (1-16:1, 2-16:1) → H+ + palmitoleate + 1-acylglycerophosphocholine (16:1)  (cytoplasm)
   Genes: TGL4

205. PC phospholipase A2 (1-18:0, 2-16:1), lipid particle
   H2O + phosphatidylcholine (1-18:0, 2-16:1) → H+ + palmitoleate + 1-acylglycerophosphocholine (18:0)  (cytoplasm)
   Genes: TGL4

206. PC phospholipase A2 (1-18:1, 2-16:1), lipid particle
   H2O + phosphatidylcholine (1-18:1, 2-16:1) → H+ + palmitoleate + 1-acylglycerophosphocholine (18:1)  (cytoplasm)
   Genes: TGL4

207. PC phospholipase A2 (1-16:0, 2-18:1), lipid particle
   H2O + phosphatidylcholine (1-16:0, 2-18:1) → H+ + oleate + 1-acylglycerophosphocholine (16:0)  (cytoplasm)
   Genes: TGL4

208. PC phospholipase A2 (1-16:1, 2-18:1), lipid particle
   H2O + phosphatidylcholine (1-16:1, 2-18:1) → H+ + oleate + 1-acylglycerophosphocholine (16:1)  (cytoplasm)
   Genes: TGL4

209. PC phospholipase A2 (1-18:0, 2-18:1), lipid particle
   H2O + phosphatidylcholine (1-18:0, 2-18:1) → H+ + oleate + 1-acylglycerophosphocholine (18:0)  (cytoplasm)
   Genes: TGL4

210. PC phospholipase A2 (1-18:1, 2-18:1), lipid particle
   H2O + phosphatidylcholine (1-18:1, 2-18:1) → H+ + oleate + 1-acylglycerophosphocholine (18:1)  (cytoplasm)
   Genes: TGL4

211. PE phospholipase A2 (1-16:0, 2-16:1), lipid particle
   H2O + phosphatidylethanolamine (1-16:0, 2-16:1) → H+ + palmitoleate + 1-acylglycerophosphoethanolamine (16:0)  (cytoplasm)
   Genes: TGL4

212. lysoPE (1-16:0) oleoyl-CoA acyltransferase, lipid particle
   oleoyl-CoA + 1-acylglycerophosphoethanolamine (16:0) → CoA + phosphatidylethanolamine (1-16:0, 2-18:1)  (cytoplasm)
   Genes: TGL3

213. PE phospholipase A2 (1-16:0, 2-18:1), lipid particle
   H2O + phosphatidylethanolamine (1-16:0, 2-18:1) → H+ + oleate + 1-acylglycerophosphoethanolamine (16:0)  (cytoplasm)
   Genes: TGL4

214. PE phospholipase A2 (1-16:1, 2-16:1), lipid particle
   H2O + phosphatidylethanolamine (1-16:1, 2-16:1) → H+ + palmitoleate + 1-acylglycerophosphoethanolamine (16:1)  (cytoplasm)
   Genes: TGL4

215. lysoPE (1-16:1) oleoyl-CoA acyltransferase, lipid particle
   oleoyl-CoA + 1-acylglycerophosphoethanolamine (16:1) → CoA + phosphatidylethanolamine (1-16:1, 2-18:1)  (cytoplasm)
   Genes: TGL3

216. PE phospholipase A2 (1-16:1, 2-18:1), lipid particle
   H2O + phosphatidylethanolamine (1-16:1, 2-18:1) → H+ + oleate + 1-acylglycerophosphoethanolamine (16:1)  (cytoplasm)
   Genes: TGL4

217. PE phospholipase A2 (1-18:0, 2-16:1), lipid particle
   H2O + phosphatidylethanolamine (1-18:0, 2-16:1) → H+ + palmitoleate + 1-acylglycerophosphoethanolamine (18:0)  (cytoplasm)
   Genes: TGL4

218. lysoPE (1-18:0) oleoyl-CoA acyltransferase, lipid particle
   oleoyl-CoA + 1-acylglycerophosphoethanolamine (18:0) → CoA + phosphatidylethanolamine (1-18:0, 2-18:1)  (cytoplasm)
   Genes: TGL3

219. PE phospholipase A2 (1-18:0, 2-18:1), lipid particle
   H2O + phosphatidylethanolamine (1-18:0, 2-18:1) → H+ + oleate + 1-acylglycerophosphoethanolamine (18:0)  (cytoplasm)
   Genes: TGL4

220. PE phospholipase A2 (1-18:1, 2-16:1), lipid particle
   H2O + phosphatidylethanolamine (1-18:1, 2-16:1) → H+ + palmitoleate + 1-acylglycerophosphoethanolamine (18:1)  (cytoplasm)
   Genes: TGL4

221. lysoPE (1-18:1) oleoyl-CoA acyltransferase, lipid particle
   oleoyl-CoA + 1-acylglycerophosphoethanolamine (18:1) → CoA + phosphatidylethanolamine (1-18:1, 2-18:1)  (cytoplasm)
   Genes: TGL3

222. PE phospholipase A2 (1-18:1, 2-18:1), lipid particle
   H2O + phosphatidylethanolamine (1-18:1, 2-18:1) → H+ + oleate + 1-acylglycerophosphoethanolamine (18:1)  (cytoplasm)
   Genes: TGL4

223. PA kinase (1-16:0, 2-16:1), Golgi membrane
   phosphatidate (1-16:0, 2-16:1) + H+ + ATP ⇌ ADP + 1,2-diacylglycerol 3-diphosphate (1-16:0, 2-16:1)  (cytoplasm)
   Note: model.S(1640,2934) curated (PR #222)

224. PA kinase (1-16:1, 2-16:1), Golgi membrane
   phosphatidate (1-16:1, 2-16:1) + H+ + ATP ⇌ ADP + 1,2-diacylglycerol 3-diphosphate (1-16:1, 2-16:1)  (cytoplasm)
   Note: model.S(1640,2935) curated (PR #222)

225. PA kinase (1-18:0, 2-16:1), Golgi membrane
   phosphatidate (1-18:0, 2-16:1) + H+ + ATP ⇌ ADP + 1,2-diacylglycerol 3-diphosphate (1-18:0, 2-16:1)  (cytoplasm)
   Note: model.S(1640,2936) curated (PR #222)

226. PA kinase (1-18:1, 2-16:1), Golgi membrane
   phosphatidate (1-18:1, 2-16:1) + H+ + ATP ⇌ ADP + 1,2-diacylglycerol 3-diphosphate (1-18:1, 2-16:1)  (cytoplasm)
   Note: model.S(1640,2937) curated (PR #222)

227. PA kinase (1-16:0, 2-18:1), Golgi membrane
   phosphatidate (1-16:0, 2-18:1) + H+ + ATP ⇌ ADP + 1,2-diacylglycerol 3-diphosphate (1-16:0, 2-18:1)  (cytoplasm)
   Note: model.S(1640,2938) curated (PR #222)

228. PA kinase (1-16:1, 2-18:1), Golgi membrane
   phosphatidate (1-16:1, 2-18:1) + H+ + ATP ⇌ ADP + 1,2-diacylglycerol 3-diphosphate (1-16:1, 2-18:1)  (cytoplasm)
   Note: model.S(1640,2939) curated (PR #222)

229. PA kinase (1-18:0, 2-18:1), Golgi membrane
   phosphatidate (1-18:0, 2-18:1) + H+ + ATP ⇌ ADP + 1,2-diacylglycerol 3-diphosphate (1-18:0, 2-18:1)  (cytoplasm)
   Note: model.S(1640,2940) curated (PR #222)

230. PA kinase (1-18:1, 2-18:1), Golgi membrane
   phosphatidate (1-18:1, 2-18:1) + H+ + ATP ⇌ ADP + 1,2-diacylglycerol 3-diphosphate (1-18:1, 2-18:1)  (cytoplasm)
   Note: model.S(1640,2941) curated (PR #222)

231. PA kinase (1-16:0, 2-16:1), vacuolar membrane
   phosphatidate (1-16:0, 2-16:1) + H+ + ATP ⇌ ADP + 1,2-diacylglycerol 3-diphosphate (1-16:0, 2-16:1)  (cytoplasm)
   Note: model.S(1658,2942) curated (PR #222)

232. PA kinase (1-16:1, 2-16:1), vacuolar membrane
   phosphatidate (1-16:1, 2-16:1) + H+ + ATP ⇌ ADP + 1,2-diacylglycerol 3-diphosphate (1-16:1, 2-16:1)  (cytoplasm)
   Note: model.S(1658,2943) curated (PR #222)

233. PA kinase (1-18:0, 2-16:1), vacuolar membrane
   phosphatidate (1-18:0, 2-16:1) + H+ + ATP ⇌ ADP + 1,2-diacylglycerol 3-diphosphate (1-18:0, 2-16:1)  (cytoplasm)
   Note: model.S(1658,2944) curated (PR #222)

234. PA kinase (1-18:1, 2-16:1), vacuolar membrane
   phosphatidate (1-18:1, 2-16:1) + H+ + ATP ⇌ ADP + 1,2-diacylglycerol 3-diphosphate (1-18:1, 2-16:1)  (cytoplasm)
   Note: model.S(1658,2945) curated (PR #222)

235. PA kinase (1-16:0, 2-18:1), vacuolar membrane
   phosphatidate (1-16:0, 2-18:1) + H+ + ATP ⇌ ADP + 1,2-diacylglycerol 3-diphosphate (1-16:0, 2-18:1)  (cytoplasm)
   Note: model.S(1658,2946) curated (PR #222)

236. PA kinase (1-16:1, 2-18:1), vacuolar membrane
   phosphatidate (1-16:1, 2-18:1) + H+ + ATP ⇌ ADP + 1,2-diacylglycerol 3-diphosphate (1-16:1, 2-18:1)  (cytoplasm)
   Note: model.S(1658,2947) curated (PR #222)

237. PA kinase (1-18:0, 2-18:1), vacuolar membrane
   phosphatidate (1-18:0, 2-18:1) + H+ + ATP ⇌ ADP + 1,2-diacylglycerol 3-diphosphate (1-18:0, 2-18:1)  (cytoplasm)
   Note: model.S(1658,2948) curated (PR #222)

238. PA kinase (1-18:1, 2-18:1), vacuolar membrane
   phosphatidate (1-18:1, 2-18:1) + H+ + ATP ⇌ ADP + 1,2-diacylglycerol 3-diphosphate (1-18:1, 2-18:1)  (cytoplasm)
   Note: model.S(1658,2949) curated (PR #222)

239. D-Glyceraldehyde:NAD+ oxidoreductase
   D-glyceraldehyde + H2O + NAD ⇌ 2 H+ + NADH + D-Glycerate  (cytoplasm)
   Genes: HFD1
   Note: added after new annotation (PR #142)

240. Glycerol-2-phosphate phosphohydrolase
   H2O + glycerol 2-phosphate(2-) → glycerol + phosphate  (cytoplasm)

241. glycerol-1-phosphate phosphohydrolase
   H2O + glycerol 1-phosphate → glycerol + phosphate  (cytoplasm)
   Genes: GPP1 or GPP2
   Note: added after the Biolog update (PR #149); glycerol 1-phosphate_P Source